A KEGG organism pathway
Organism: Staphylococcus aureus subsp. aureus Mu50 (MRSA/VISA) (Prokaryotes > Bacteria > Bacilli > Staphylococcus)
Genes are placed on KEGG's reference pathway by orthology. The organism may not use every step.

Reactions:
- Catechol => 2-Hydroxymuconate semialdehyde. Catechol + Oxygen <=> 2-Hydroxymuconate semialdehyde (R00816, EC 1.13.11.2). Catalysed by catechol 2,3-dioxygenase: SAV1194, SAV2522.
- 2-Hydroxymuconate <=> gamma-Oxalocrotonate (R03966, EC 5.3.2.6). Catalysed by 4-oxalocrotonate tautomerase: SAV1363.
- Acetaldehyde => Acetyl-CoA. Acetaldehyde + CoA + NAD+ <=> Acetyl-CoA + NADH + H+ (R00228, EC 1.2.1.10). Catalysed by acetaldehyde dehydrogenase / alcohol dehydrogenase: adhE (SAV0148).
- 4-Methylcatechol => 2-Hydroxy-5-methyl-cis,cis-muconic semialdehyde. 4-Methylcatechol + Oxygen <=> 2-Hydroxy-5-methyl-cis,cis-muconic semialdehyde (R05295, EC 1.13.11.2). Catalysed by catechol 2,3-dioxygenase: SAV1194, SAV2522.
- 2-Hydroxy-5-methyl-cis,cis-muconate <=> 2-Oxo-5-methyl-cis-muconate (R05389, EC 5.3.2.6). Catalysed by 4-oxalocrotonate tautomerase: SAV1363.
- 2,3-Dihydroxytoluene => 2-Hydroxy-6-keto-2,4-heptadienoate. 2,3-Dihydroxytoluene + Oxygen <=> 2-Hydroxy-6-keto-2,4-heptadienoate (R04089, EC 1.13.11.2). Catalysed by catechol 2,3-dioxygenase: SAV1194, SAV2522.
- 3-Vinylcatechol => 2-Hydroxy-6-oxoocta-2,4,7-trienoate. 3-Vinylcatechol + Oxygen <=> 2-Hydroxy-6-oxoocta-2,4,7-trienoate (R05404, EC 1.13.11.2). Catalysed by catechol 2,3-dioxygenase: SAV1194, SAV2522.
- 1-Hydroxymethylnaphthalene => 1-Naphthaldehyde. 1-Hydroxymethylnaphthalene + NAD+ <=> 1-Naphthaldehyde + NADH + H+ (R06917, EC 1.1.1.1). Catalysed by acetaldehyde dehydrogenase / alcohol dehydrogenase: adhE; alcohol dehydrogenase, propanol-preferring: adh1 (SAV0605).
- (2-Naphthyl)methanol => 2-Naphthaldehyde. (2-Naphthyl)methanol + NAD+ <=> 2-Naphthaldehyde + NADH + H+ (R06927, EC 1.1.1.1). Catalysed by acetaldehyde dehydrogenase / alcohol dehydrogenase: adhE; alcohol dehydrogenase, propanol-preferring: adh1.

The pathway described above: Degradation of aromatic compounds - Staphylococcus aureus subsp. aureus Mu50 (MRSA/VISA)
KEGG pathway sav01220
Class: Pathway map

Microorganisms are known to be capable of degrading diverse chemical substances including man-made chemicals in the environment that are mostly aromatic compounds. This diagram illustrates combination patterns of reaction modules for biodegradation of aromatic compounds, consisting of three main types of ring dihydroxylation modules, followed by meta- or ortho-cleavage modules, together with an optional preprocessing module for converting methyl group to carboxyl group on the aromatic ring.
